EMBL GEMs Arcobacter butzleri RM4018: Transport, Outer Membrane Porin
Organism: Arcobacter butzleri RM4018
59 reactions and 2 genes.
The model file names no subsystems; reactions are grouped by the subsystem or pathway that their identifiers have in BiGG, VMH, KEGG or MetaCyc, so a group may be only a fragment of its pathway.

- L-alanine-D-glutamate-meso-2,6-diaminoheptanedioate [extracellular space] <-> L-alanine-D-glutamate-meso-2,6-diaminoheptanedioate [periplasm]. LalaDgluMdap (tripeptide) transport via diffusion (extracellular to periplasm), no gene assigned.
- Acetate [extracellular space] <-> Acetate [periplasm]. Acetate transport via diffusion (extracellular to periplasm), encoded by ABU_RS02405.
- N-Acetyl-D-glucosamine(anhydrous)N-Acetylmuramic acid [extracellular space] <-> N-Acetyl-D-glucosamine(anhydrous)N-Acetylmuramic acid [periplasm]. GlcNAc-anhMurNAc transport via diffusion (extracellular to periplasm), no gene assigned.
- L-Aspartate [extracellular space] <-> L-Aspartate [periplasm]. L-aspartate transport via diffusion (extracellular to periplasm), no gene assigned.
- Butyrate (n-C4:0) [extracellular space] <-> Butyrate (n-C4:0) [periplasm]. Butyrate transport via diffusion (extracellular to periplasm), encoded by ABU_RS02405.
- Calcium [extracellular space] <-> Calcium [periplasm]. Calcium (Ca+2) transport via diffusion (extracellular to periplasm) (EC 3.6.3.8), encoded by ABU_RS02405.
- Cadmium [extracellular space] <-> Cadmium [periplasm]. Cadmium (Cd+2) transport via diffusion (extracellular to periplasm), encoded by ABU_RS02405.
- Choline [extracellular space] <-> Choline [periplasm]. Choline transport via diffusion (extracellular to periplasm), no gene assigned.
- Chloride [extracellular space] <-> Chloride [periplasm]. Chloride (Cl-1) transport via diffusion (extracellular to periplasm), encoded by ABU_RS02405.
- CO2 [extracellular space] <-> CO2 [periplasm]. CO2 transport via diffusion (extracellular to periplasm), encoded by ABU_RS02405.
- Co2+ [extracellular space] <-> Co2+ [periplasm]. Cobalt (Co+2) transport via diffusion (extracellular to periplasm), encoded by ABU_RS02405.
- Cu2+ [extracellular space] <-> Cu2+ [periplasm]. Copper (Cu+2) transport via diffusion (extracellular to periplasm), encoded by ABU_RS02405.
- D-Alanine [extracellular space] <-> D-Alanine [periplasm]. D-Alanine transport via diffusion (extracellular to periplasm), no gene assigned.
- D-Lactate [extracellular space] <-> D-Lactate [periplasm]. D-lactate transport via diffusion (extracellular to periplasm), no gene assigned.
- Ethanol [extracellular space] <-> Ethanol [periplasm]. Ethanol transport via diffusion (extracellular to periplasm), encoded by ABU_RS02405.
- Fe2+ [extracellular space] <-> Fe2+ [periplasm]. Iron (II) transport via diffusion (extracellular to periplasm), encoded by ABU_RS02405.
- Fe3+ [extracellular space] <-> Fe3+ [periplasm]. Iron (III) transport via diffusion (extracellular to periplasm), encoded by ABU_RS02405.
- Formate [extracellular space] <-> Formate [periplasm]. Formate transport via diffusion (extracellular to periplasm), encoded by ABU_RS02405.
- Glycerophosphoglycerol [extracellular space] <-> Glycerophosphoglycerol [periplasm]. Glycerophoglycerol transport via diffusion (extracellular to periplasm), no gene assigned.
- D-Galacturonate [extracellular space] <-> D-Galacturonate [periplasm]. D-galacturonate transport via diffusion (extracellular to periplasm), encoded by ABU_RS02405.
- D-Glucuronate [extracellular space] <-> D-Glucuronate [periplasm]. D-glucuronat transport via diffusion (extracellular to periplasm), encoded by ABU_RS02405.
- L-Glutamate [extracellular space] <-> L-Glutamate [periplasm]. L-glutamate transport via diffusion (extracellular to periplasm), no gene assigned.
- Glycerol 3-phosphate [extracellular space] <-> Glycerol 3-phosphate [periplasm]. Glycerol-3-phosphate transport via diffusion (extracellular to periplasm), no gene assigned.
- Glycerol [extracellular space] <-> Glycerol [periplasm]. Glycerol transport via diffusion (extracellular to periplasm), encoded by ABU_RS02405.
- H2O [extracellular space] <-> H2O [periplasm]. H2O transport via diffusion (extracellular to periplasm), encoded by ABU_RS07945 or ABU_RS02405 (can also be spontaneous).
- H2 [extracellular space] <-> H2 [periplasm]. Hydrogen transport via diffusion (extracellular to periplasm), encoded by ABU_RS02405.
- Hg2+ [extracellular space] <-> Hg2+ [periplasm]. Mercury (Hg+2) transport via diffusion (extracellular to periplasm), no gene assigned.
- H+ [extracellular space] <-> H+ [periplasm]. Proton transport via diffusion (extracellular to periplasm), encoded by ABU_RS02405.
- Hypoxanthine [extracellular space] <-> Hypoxanthine [periplasm]. Hypoxanthine transport via diffusion (extracellular to periplasm), encoded by ABU_RS02405.
- L-Isoleucine [extracellular space] <-> L-Isoleucine [periplasm]. L-isoleucine transport via diffusion (extracellular to periplasm), encoded by ABU_RS02405.
- Potassium [extracellular space] <-> Potassium [periplasm]. Potassium transport via diffusion (extracellular to periplasm), encoded by ABU_RS02405.
- L-alanine-L-glutamate [extracellular space] <-> L-alanine-L-glutamate [periplasm]. L-alanyl-L-glutamate transport via diffusion (extracellular to periplasm), no gene assigned.
- L-Leucine [extracellular space] <-> L-Leucine [periplasm]. L-leucine transport via diffusion (extracellular to periplasm), encoded by ABU_RS02405.
- L-Lactate [extracellular space] <-> L-Lactate [periplasm]. L-lactate transport via diffusion (extracellular to periplasm), no gene assigned.
- L-Malate [extracellular space] <-> L-Malate [periplasm]. Malate transport via diffusion (extracellular to periplasm), no gene assigned.
- Methanol [extracellular space] <-> Methanol [periplasm]. Methanol transport via diffusion (extracellular to periplasm), encoded by ABU_RS02405.
- Magnesium [extracellular space] <-> Magnesium [periplasm]. Magnesium (Mg+2) transport via diffusion (extracellular to periplasm), encoded by ABU_RS02405.
- Mn2+ [extracellular space] <-> Mn2+ [periplasm]. Manganese (Mn+2) transport via diffusion (extracellular to periplasm), encoded by ABU_RS02405.
- Molybdate [extracellular space] <-> Molybdate [periplasm]. Molybdate transport via diffusion (extracellular to periplasm), encoded by ABU_RS02405.
- Nitrous oxide [extracellular space] <-> Nitrous oxide [periplasm]. Nitrious oxide transport via diffusion (extracellular to periplasm), no gene assigned.
- Sodium [extracellular space] <-> Sodium [periplasm]. Sodium transport via diffusion (extracellular to periplasm), encoded by ABU_RS02405.
- Ammonium [extracellular space] <-> Ammonium [periplasm]. Ammonia transport via diffusion (extracellular to periplasm), encoded by ABU_RS02405 (can also be spontaneous).
- Nickel [extracellular space] <-> Nickel [periplasm]. Nickel transport via diffusion (extracellular to periplasm), encoded by ABU_RS02405.
- Nitrite [extracellular space] <-> Nitrite [periplasm]. Nitrite transport via diffusion (extracellular to periplasm), encoded by ABU_RS02405.
- Nitrate [extracellular space] <-> Nitrate [periplasm]. Nitrate transport via diffusion (extracellular to periplasm), encoded by ABU_RS02405.
- Oxaloacetate [extracellular space] <-> Oxaloacetate [periplasm]. Oxaloacetate transport via diffusion extracellular to periplasm (EC 5.3.2.2), no gene assigned.
- Octanoate (n-C8:0) [extracellular space] <-> Octanoate (n-C8:0) [periplasm]. Octanoate transport via diffusion (extracellular to periplasm), no gene assigned.
- Orotate [extracellular space] <-> Orotate [periplasm]. Orotate transport via diffusion (extracellular to periplasm), no gene assigned.
- Phosphate [extracellular space] <-> Phosphate [periplasm]. Phosphate transport via diffusion (extracellular to periplasm), encoded by ABU_RS02405.
- Propionate (n-C3:0) [extracellular space] <-> Propionate (n-C3:0) [periplasm]. Propionate transport via diffusion, encoded by ABU_RS02405.
- Putrescine [extracellular space] <-> Putrescine [periplasm]. Putrescine transport via diffusion (extracellular to periplasm), no gene assigned.
- Pyruvate [extracellular space] <-> Pyruvate [periplasm]. Pyruvate transport via diffusion (extracellular to periplasm), encoded by ABU_RS02405.
- Sulfite [extracellular space] <-> Sulfite [periplasm]. Sulfite transport via diffusion (extracellular to periplasm), encoded by ABU_RS02405.
- Sulfate [extracellular space] <-> Sulfate [periplasm]. Sulfate transport via diffusion (extracellular to periplasm), encoded by ABU_RS02405.
- L-tartrate [extracellular space] <-> L-tartrate [periplasm]. Tartrate transport via diffusion (extracellular to periplasm), no gene assigned.
- Taurine [extracellular space] <-> Taurine [periplasm]. Taurine transport via diffusion (extracellular to periplasm), encoded by ABU_RS02405.
- Thiosulfate [extracellular space] <-> Thiosulfate [periplasm]. Thiosulfate transport via diffusion (extracellular to periplasm), encoded by ABU_RS02405.
- L-Valine [extracellular space] <-> L-Valine [periplasm]. L-valine transport via diffusion (extracellular to periplasm), encoded by ABU_RS02405.
- Zinc [extracellular space] <-> Zinc [periplasm]. Zinc (Zn+2) transport via diffusion (extracellular to periplasm), encoded by ABU_RS02405.